Model Exported from COBRA Toolbox (emilpaulitz/PCM): Porphyrin metabolism
Organism: an organism or community that the file does not name
8 reactions and 6 genes.

- Uroporphyrinogen I => Coproporphyrinogen I + 4 CO2, carbon dioxide in the chloroplast. uroporphyrinogen I carboxy-lyase, encoded by ATBla_1_2G39650. Imported from aragem model, gpr from Uniprot
- Uroporphyrinogen I => Coproporphyrinogen I + 4 CO2, carbon dioxide in the chloroplast. uroporphyrinogen I carboxy-lyase, encoded by ATBla_1_3G24010. Imported from aragem model, gpr from Uniprot
- Coproporphyrinogen_III + 2 S-Adenosylmethionine => 2 L-Methionine + Protoporphyrinogen_IX + 2 5'-Deoxyadenosine + 2 CO2, carbon dioxide in the chloroplast. coproporphyrinogen-III:S-adenosyl-L-methionine oxidoreductase(decarboxylating), no gene assigned. Evidence and GPR from Uniprot or BRENDA
- 3 O2, oxygen + Heme + 5 H+, proton + 3 [Reduced NADPH---hemoprotein reductase] => 3 H2O, water + CO + Biliverdin + 3 [Oxidized NADPH---hemoprotein reductase] + Fe2+ in the chloroplast. protoheme,NADPH---hemoprotein reductase:oxygen oxidoreductase (alpha-methene-oxidizing, hydroxylating), encoded by ATBla_1_2G26130. Imported from aragem model, gpr from Uniprot
- H2O, water + Heme + 2 H+, proton + [PR010301] trans_trans-Farnesyl_diphosphate => Diphosphate, Pyrophosphate + Heme O in the chloroplast. (2E,6E)-farnesyl-diphosphate:protoheme IX farnesyltranstransferase, no gene assigned. Evidence and GPR from Uniprot or BRENDA
- 4 H+, proton + 2 Reduced ferredoxin + Biliverdin => 2 Oxidized ferredoxin + (3Z)-Phytochromobilin in the chloroplast. (3Z)-phytochromobilin:ferredoxin oxidoreductase, encoded by ATBla_1_3G17920. Evidence and GPR from Uniprot or BRENDA
- Sirohydrochlorin + Fe2+ => 2 H+, proton + Siroheme in the chloroplast. S-adenosyl-L-methionine:uroporphyrin-III C-methyltransferase, encoded by ATBla_1_1G45800. Imported from aragem model, gpr from Uniprot
- O2, oxygen + 2 H+, proton + 2 Reduced ferredoxin + Pheophorbide a => 2 Oxidized ferredoxin + Red chlorophyll catabolite in the chloroplast. pheophorbide-a,ferredoxin:oxygen oxidoreductase (biladiene-forming), encoded by ATBla_1_3G41040. Imported from aragem model, gpr from Uniprot